Cardiolipin Biosynthesis CL(10:0/16:0/18:1(9Z)/28:1(11Z)) (PW005271)

Organism: Saccharomyces cerevisiae S288C
Source: YMDB

Proteins
Probable 1-acyl-sn-glycerol-3-phosphate acyltransferase (SLC1, YDL052C, P33333); Glycerol-3-phosphate O-acyltransferase 1 (GPT1, YBL011W, P32784); Glycerol-3-phosphate O-acyltransferase 2 (GPT2, YKR067W, P36148); Lysophospholipid acyltransferase (ALE1, YOR175C, Q08548); CDP-diacylglycerol--glycerol-3-phosphate 3-phosphatidyltransferase (PGS1, YCL004W, P25578); Phosphatidate cytidylyltransferase (CDS1, YBR029C, P38221); Cardiolipin synthase (CRD1, YDL142C, Q07560); Lipase 5 (TGL5, YOR081C, Q12043); Lipase 4 (TGL4, YKR089C, P36165); Phosphatidylglycerophosphatase GEP4, mitochondrial (GEP4, YHR100C, P38812); Taz1p (N1NWI7); Cld1p (N1P9W4); Mitochondrial distribution and morphology protein 35 (MDM35, YKL053C-A, O60200); Mitochondrial distribution and morphology protein 10 (MDM10, YAL010C, P18409); Maintenance of mitochondrial morphology protein 1 (MMM1, YLL006W, P41800); Mitochondrial distribution and morphology protein 34 (MDM34, YGL219C, P53083); Phosphatidate cytidylyltransferase, mitochondrial (TAM41, YGR046W, P53230); Protein UPS1, mitochondrial (UPS1, YLR193C, Q05776); Lysophosphatidic acid:oleoyl-CoA acyltransferase 1 (LOA1, YPR139C, Q06508); Mitochondrial distribution and morphology protein 12 (MDM12, YOL009C, Q92328)

Metabolites
Coenzyme A; Glycerol 3-phosphate; Pyrophosphate; LPA(16:0/0:0); Cytidine triphosphate; Palmityl-CoA; Dihydroxyacetone phosphate; Cytidine monophosphate; NADPH; NADP; hexadec-2-enoyl-CoA; palmitoyl-CoA; hydron; water; phosphate; PA(16:0/16:1(9Z)); CL(10:0/16:0/18:1(9Z)/28:1(11Z)); 1-MLCL(0:0/10:0/16:0/18:1(9Z)); 2-MLCL(10:0/16:0/18:1(9Z)/0:0); CDP-DG(10:0/16:0); CDP-DG(18:1(9Z)/28:1(11Z)); PA(10:0/16:0); PGP(16:0/16:0); PG(16:0/16:0); Glycerone phosphate

Reactions of these enzymes among the pathway's metabolites
1. PA(10:0/16:0) + Hydrogen Ion + Cytidine triphosphate => Pyrophosphate + CDP-DG(10:0/16:0); enzyme: Phosphatidate cytidylyltransferase (CDS1), Phosphatidate cytidylyltransferase, mitochondrial (TAM41)
2. CDP-DG(10:0/16:0) + Glycerol 3-phosphate => PGP(16:0/16:0) + Hydrogen Ion + Cytidine monophosphate; enzyme: CDP-diacylglycerol--glycerol-3-phosphate 3-phosphatidyltransferase (PGS1)
3. PGP(16:0/16:0) + water => phosphate + PG(16:0/16:0); enzyme: Phosphatidylglycerophosphatase GEP4, mitochondrial (GEP4)
4. PG(16:0/16:0) + CDP-DG(18:1(9Z)/28:1(11Z)) => Cytidine monophosphate + Hydrogen Ion + CL(10:0/16:0/18:1(9Z)/28:1(11Z)); enzyme: Cardiolipin synthase (CRD1)
5. CL(10:0/16:0/18:1(9Z)/28:1(11Z)) => 1-MLCL(0:0/10:0/16:0/18:1(9Z)); enzyme: Cld1p (N1P9W4)
6. 2-MLCL(10:0/16:0/18:1(9Z)/0:0) => CL(10:0/16:0/18:1(9Z)/28:1(11Z)); enzyme: Taz1p (N1NWI7)